One subsystem of Results_151012_glucose_0.25_iMM904_NADcorrected_1127_FTHFLm_g_m_n_c (tlawrence3/Tasmanian-Devil), a genome-scale metabolic model of Saccharomyces cerevisiae S288C: 3 reactions and 2 genes.
The model file names no subsystems; reactions are grouped by the subsystem or pathway that their identifiers have in BiGG, VMH, KEGG or MetaCyc, so a group may be only a fragment of its pathway.

reaction | equation | compartment | EC | gene rule | PMID
Phospholipase D  yeast specific | Phosphatidylcholine yeast specific -> Choline + Phosphatidate yeast specific | cytosol | - | SPO14 [YKR031C] | -
5 diphosphoinositol 1 2 3 4 6 pentakisphosphate synthase | myo Inositol hexakisphosphate -> 5 Diphosphoinositol pentakisphosphate | cytosol | 2.7.4.21 | KCS1 [YDR017C] | -
Diphosphoinositol 1 3 4 6 tetrakisphosphate synthase | 1D myo Inositol 1 3 4 5 6 pentakisphosphate -> Diphosphoinositol_tetrakisphosphate | cytosol | - | KCS1 [YDR017C] | -

Genes: SPO14, KCS1

Subsystem: Phospholipid Metabolism